Pathway: Exopolysaccharide biosynthesis - Zymomonas mobilis subsp. mobilis ATCC 10988
KEGG pathway zmm00543
Organism: Zymomonas mobilis subsp. mobilis ATCC 10988 (Prokaryotes > Bacteria > Alphaproteobacteria > Zymomonas)
Derived from the reference map by orthology, which does not show that the pathway is active here.
Class: Metabolism > Glycan biosynthesis and metabolism

Genes
Zmob_0980: membrane bound O-acyl transferase MBOAT family protein [K19294]
Zmob_1409: Serine O-acetyltransferase [K00640; EC 2.3.1.30]
